One subsystem of JB_bin_30_pep (JianfengLiu1/Biohydrogen_GEMs_iMeta), a genome-scale metabolic model of an organism or community that the file does not name: 9 reactions and 4 genes.
The model file names no subsystems; reactions are grouped by the subsystem or pathway that their identifiers have in BiGG, VMH, KEGG or MetaCyc, so a group may be only a fragment of its pathway.

1. Acetyl CoA C acyltransferase  decanoyl CoA, EC 2.3.1.16
   Acetyl-CoA + Decanoyl CoA <-> 3-Oxododecanoyl-CoA + CoA  (cytosol)

2. Acetyl CoA C acyltransferase  dodecanoyl CoA
   Acetyl-CoA + Dodecanoyl CoA n C120CoA <-> 3-Oxotetradecanoyl-CoA + CoA  (cytosol)

3. Acyl CoA dehydrogenase  2 methylbutnoyl CoA, EC 1.3.99.2
   2 2-Methylbutanoyl-CoA + O2 -> 2 Trans-2-Methylbut-2-enoyl-CoA + 2 H2O  (cytosol)
   Genes: JB_bin_30_GM000376

4. Acyl CoA dehydrogenase  decanoyl CoA, EC 1.3.99.3
   Decanoyl CoA + NAD+ <-> Trans-Dec-2-enoyl-CoA + H+ + NADH  (cytosol)
   Genes: JB_bin_30_GM000376

5. Acyl CoA dehydrogenase  dodecanoyl CoA
   Dodecanoyl CoA n C120CoA + NAD+ <-> H+ + NADH + Trans Dodec 2 enoyl CoA  (cytosol)
   Genes: JB_bin_30_GM000376

6. 3 hydroxyacyl CoA dehydratase  3 hydroxydodecanoyl CoA, EC 4.2.1.17, 4.2.1.74
   (S)-3-Hydroxydodecanoyl-CoA <-> H2O + Trans Dodec 2 enoyl CoA  (cytosol)

7. Acyl-CoA dehydrogenase (hexadecanoyl-CoA)
   NAD+ + Palmitoyl-CoA (n-C16:0CoA) <-> H+ + Trans-Hexadec-2-enoyl-CoA + NADH  (cytosol)
   Genes: JB_bin_30_GM000376

8. 3 hydroxyacyl CoA dehydrogenase
   3-Hydroxy-2-methylpropanoate + NAD+ -> H+ + S Methylmalonate semialdehyde + NADH  (cytosol)

9. B-ketoacyl synthetase (n-C14:0), EC 2.3.1.41
   Acetyl-CoA + 17 H+ + 6 Malonyl CoA + 12 NADPH -> 6 CO2 + 7 CoA + 5 H2O + 12 NADP+ + Tetradecanoate (n-C14:0)  (cytosol)
   Genes: (JB_bin_30_GM000121 and JB_bin_30_GM001592) or (JB_bin_30_GM000121 and JB_bin_30_GM000160 and JB_bin_30_GM001592)

Genes: JB_bin_30_GM000376, JB_bin_30_GM000121, JB_bin_30_GM001592, JB_bin_30_GM000160

Subsystem: Lipids